# Cardiolipin Biosynthesis CL(15:0/18:2(9Z,11Z)/i-21:0/24:0) (SMP0662528)

Organism: Rattus norvegicus
Category: Metabolite Pathway / Metabolic
Propagated by homology from SMP0222012

## Description
Cardiolipin (CL) is an important component of the inner mitochondrial membrane where it constitutes about 20% of the total lipid composition. It is essential for the optimal function of numerous enzymes that are involved in mitochondrial energy metabolism (Wikipedia). Cardiolipin biosynthesis occurs mainly in the mitochondria, but there also exists an alternative synthesis route for CDP-diacylglycerol that takes place in the endoplasmic reticulum. This second route may supplement this pathway. All membrane-localized enzymes are coloured dark green in the image. First, dihydroxyacetone phosphate (or glycerone phosphate) from glycolysis is used by the cytosolic enzyme glycerol-3-phosphate dehydrogenase [NAD(+)] to synthesize sn-glycerol 3-phosphate. Second, the mitochondrial outer membrane enzyme glycerol-3-phosphate acyltransferase esterifies an acyl-group to the sn-1 position of sn-glycerol 3-phosphate to form 1-acyl-sn-glycerol 3-phosphate (lysophosphatidic acid or LPA). Third, the enzyme 1-acyl-sn-glycerol-3-phosphate acyltransferase converts LPA into phosphatidic acid (PA or 1,2-diacyl-sn-glycerol 3-phosphate) by esterifying an acyl-group to the sn-2 position of the glycerol backbone. PA is then transferred to the inner mitochondrial membrane to continue cardiolipin synthesis. Fourth, magnesium-dependent phosphatidate cytidylyltransferase catalyzes the conversion of PA into CDP-diacylglycerol. Fifth, CDP-diacylglycerol--glycerol-3-phosphate 3-phosphatidyltransferase synthesizes phosphatidylglycerophosphate (PGP). Sixth, phosphatidylglycerophosphatase and protein-tyrosine phosphatase dephosphorylates PGP to form phosphatidylglycerol (PG). Last, cardiolipin synthase catalyzes the synthesis of cardiolipin by transferring a phosphatidyl group from a second CDP-diacylglycerol to PG. It requires a divalent metal cation cofactor.

## References
PMID 15057822, PMID 22673903, PMID 15489334, PMID 15632090